blankName (saracardoso/Metabolic_Models): Vitamin E metabolism
Organism: Homo sapiens
45 reactions and 55 genes.

1. MAR06426, EC 1.14.13.30
   alpha-tocotrienol + H+ + NADPH + O2 -> 13-hydroxy-alpha-tocotrienol + H2O + NADP+  (cytosol)
   Genes: CYP4F11 or CYP4F22 or CYP4F2 or CYP4F8 or CYP4F3
   Evidence: PMID 11997390, 10191290, 12368403, 11997390, 10191290, 12368403

2. MAR06428, EC 1.14.13.30
   13-hydroxy-alpha-tocotrienol + H+ + 2 NADPH + 2 O2 -> 13-carboxy-alpha-tocotrienol + 3 H2O + 2 NADP+  (cytosol)
   Genes: CYP4F11 or CYP4F22 or CYP4F2 or CYP4F8 or CYP4F3
   Evidence: PMID 10191290, 11997390, 12368403, 11997390, 12368403, 10191290

3. MAR06427, EC 1.14.13.30
   alpha-tocotrienol + H+ + NADPH + O2 -> 13-hydroxy-alpha-tocotrienol + H2O + NADP+  (endoplasmic reticulum)
   Genes: CYP4F11 or CYP4F22 or CYP4F2 or CYP4F8 or CYP4F3
   Evidence: PMID 11997390, 10191290, 12368403, 11997390, 10191290, 12368403 Closed in the default model.

4. MAR06429, EC 1.14.13.30
   13-hydroxy-alpha-tocotrienol + H+ + 2 NADPH + 2 O2 -> 13-carboxy-alpha-tocotrienol + 3 H2O + 2 NADP+  (endoplasmic reticulum)
   Genes: CYP4F11 or CYP4F22 or CYP4F2 or CYP4F8 or CYP4F3
   Evidence: PMID 10191290, 11997390, 12368403, 11997390, 12368403, 10191290 Closed in the default model.

5. MAR06432, EC 1.1.1.35, 1.3.3.6, 2.3.1.154, 2.3.1.16, 3.1.2.2, 4.2.1.17, 5.1.99.4, 6.2.1.-
   13-carboxy-alpha-tocotrienol + ATP + CoA + 2 H2O + NAD+ -> 11-carboxy-alpha-tocotrienol + AMP + 2 H+ + NADH + PPi + propanoyl-CoA  (mitochondria)
   Genes: ACAA1 or HSD17B10 or HADHA or ACOX3 or ACOT7 or ACOT8 or ACOT2 or ECHS1 or SLC27A1 or HSD17B4 or BAAT or HADHB or HADH or SLC27A2 or SLC27A3 or AASDH or ACOX1 or ACSF2 or SLC27A4 or ACAA2 or ACSF3 or ACOT4 or ACOT1 or AMACR

6. MAR06433, EC 1.1.1.35, 1.3.1.34, 1.3.3.6, 2.3.1.16, 3.1.2.2, 3.1.2.27, 4.2.1.17, 5.1.99.4, 5.3.3.8, 6.2.1.-
   11-carboxy-alpha-tocotrienol + ATP + CoA + 2 H2O + NAD+ + O2 -> 9-carboxy-alpha-tocotrienol + acetyl-CoA + AMP + 2 H+ + H2O2 + NADH + PPi  (mitochondria)
   Genes: ACAA1 or HSD17B10 or HADHA or ACOX3 or ACOT7 or ACOT8 or DECR1 or ACOT2 or ECHS1 or SLC27A1 or HSD17B4 or BAAT or HADHB or HADH or SLC27A2 or SLC27A3 or AASDH or ACOX1 or ACSF2 or SLC27A4 or ACAA2 or ECI1 or ACSF3 or ACOT4 or ACOT1 or ECI2 or AMACR or DECR2

7. MAR06434
   9-carboxy-alpha-tocotrienol + ATP + CoA + 2 H2O + NAD+ -> 7-carboxy-alpha-tocotrienol + AMP + 2 H+ + NADH + PPi + propanoyl-CoA  (mitochondria)

8. MAR06435, EC 1.1.1.35, 1.3.1.34, 1.3.3.6, 2.3.1.16, 3.1.2.2, 3.1.2.27, 4.2.1.17, 5.1.99.4, 5.3.3.8, 6.2.1.-
   7-carboxy-alpha-tocotrienol + ATP + CoA + 2 H2O + O2 -> 5-carboxy-alpha-chromanol + acetyl-CoA + AMP + H+ + H2O2 + PPi  (mitochondria)
   Genes: ACAA1 or HSD17B10 or HADHA or ACOX3 or ACOT7 or ACOT8 or DECR1 or ACOT2 or ECHS1 or SLC27A1 or HSD17B4 or BAAT or HADHB or HADH or SLC27A2 or SLC27A3 or AASDH or ACOX1 or ACSF2 or SLC27A4 or ACAA2 or ECI1 or ACSF3 or ACOT4 or ACOT1 or ECI2 or AMACR or DECR2

9. MAR06436, EC 1.1.1.35, 1.3.3.6, 2.3.1.154, 2.3.1.16, 3.1.2.2, 4.2.1.17, 5.1.99.4, 6.2.1.-
   5-carboxy-alpha-chromanol + ATP + CoA + 2 H2O + NAD+ + O2 -> 3-carboxy-alpha-chromanol + AMP + 2 H+ + H2O2 + NADH + PPi + propanoyl-CoA  (mitochondria)
   Genes: ACAA1 or HSD17B10 or HADHA or ACOX3 or ACOT7 or ACOT8 or ACOT2 or ECHS1 or SLC27A1 or HSD17B4 or BAAT or HADHB or HADH or SLC27A2 or SLC27A3 or AASDH or ACOX1 or ACSF2 or SLC27A4 or ACAA2 or ACSF3 or ACOT4 or ACOT1 or AMACR

10. MAR06441, EC 1.14.13.30
   gamma-tocotrienol + H+ + NADPH + O2 -> 13-hydroxy-gamma-tocotrienol + H2O + NADP+  (cytosol)
   Genes: CYP4F11 or CYP4F22 or CYP4F2 or CYP4F8 or CYP4F3
   Evidence: PMID 11997390, 10191290, 12368403, 11997390, 10191290, 12368403 Closed in the default model.

11. MAR06443, EC 1.14.13.30
   13-hydroxy-gamma-tocotrienol + H+ + 2 NADPH + 2 O2 -> 13-carboxy-gamma-tocotrienol + 3 H2O + 2 NADP+  (cytosol)
   Genes: CYP4F11 or CYP4F22 or CYP4F2 or CYP4F8 or CYP4F3
   Evidence: PMID 11997390, 10191290, 12368403, 11997390, 10191290, 12368403 Closed in the default model.

12. MAR06442, EC 1.14.13.30
   gamma-tocotrienol + H+ + NADPH + O2 -> 13-hydroxy-gamma-tocotrienol + H2O + NADP+  (endoplasmic reticulum)
   Genes: CYP4F11 or CYP4F22 or CYP4F2 or CYP4F8 or CYP4F3
   Evidence: PMID 11997390, 10191290, 12368403, 11997390, 10191290, 12368403 Closed in the default model.

13. MAR06444, EC 1.14.13.30
   13-hydroxy-gamma-tocotrienol + H+ + 2 NADPH + 2 O2 -> 13-carboxy-gamma-tocotrienol + 3 H2O + 2 NADP+  (endoplasmic reticulum)
   Genes: CYP4F11 or CYP4F22 or CYP4F2 or CYP4F8 or CYP4F3
   Evidence: PMID 11997390, 10191290, 12368403, 11997390, 10191290, 12368403 Closed in the default model.

14. MAR06447
   13-carboxy-gamma-tocotrienol + ATP + CoA + 2 H2O + NAD+ -> 11-carboxy-gamma-tocotrienol + AMP + 2 H+ + NADH + PPi + propanoyl-CoA  (mitochondria) Closed in the default model.

15. MAR06448, EC 1.1.1.35, 1.3.1.34, 1.3.3.6, 2.3.1.16, 3.1.2.2, 3.1.2.27, 4.2.1.17, 5.1.99.4, 5.3.3.8, 6.2.1.-
   11-carboxy-gamma-tocotrienol + ATP + CoA + 2 H2O + NAD+ + O2 -> 9-carboxy-gamma-tocotrienol + acetyl-CoA + AMP + 2 H+ + H2O2 + NADH + PPi  (mitochondria)
   Genes: ACAA1 or HSD17B10 or HADHA or ACOX3 or ACOT7 or ACOT8 or DECR1 or ACOT2 or ECHS1 or SLC27A1 or HSD17B4 or BAAT or HADHB or HADH or SLC27A2 or SLC27A3 or AASDH or ACOX1 or ACSF2 or SLC27A4 or ACAA2 or ECI1 or ACSF3 or ACOT4 or ACOT1 or ECI2 or AMACR or DECR2 Closed in the default model.

16. MAR06450, EC 1.1.1.35, 1.3.3.6, 2.3.1.154, 2.3.1.16, 3.1.2.2, 4.2.1.17, 5.1.99.4, 6.2.1.-
   9-carboxy-gamma-tocotrienol + ATP + CoA + 2 H2O + NAD+ -> 7-carboxy-gamma-tocotrienol + AMP + 2 H+ + NADH + PPi + propanoyl-CoA  (mitochondria)
   Genes: ACAA1 or HSD17B10 or HADHA or ACOX3 or ACOT7 or ACOT8 or ACOT2 or ECHS1 or SLC27A1 or HSD17B4 or BAAT or HADHB or HADH or SLC27A2 or SLC27A3 or AASDH or ACOX1 or ACSF2 or SLC27A4 or ACAA2 or ACSF3 or ACOT4 or ACOT1 or AMACR Closed in the default model.

17. MAR06451, EC 1.1.1.35, 1.3.1.34, 1.3.3.6, 2.3.1.16, 3.1.2.2, 3.1.2.27, 4.2.1.17, 5.1.99.4, 5.3.3.8, 6.2.1.-
   7-carboxy-gamma-tocotrienol + ATP + CoA + 2 H2O + O2 -> 5-carboxy-gamma-chromanol + acetyl-CoA + AMP + H+ + H2O2 + PPi  (mitochondria)
   Genes: ACAA1 or HSD17B10 or HADHA or ACOX3 or ACOT7 or ACOT8 or DECR1 or ACOT2 or ECHS1 or SLC27A1 or HSD17B4 or BAAT or HADHB or HADH or SLC27A2 or SLC27A3 or AASDH or ACOX1 or ACSF2 or SLC27A4 or ACAA2 or ECI1 or ACSF3 or ACOT4 or ACOT1 or ECI2 or AMACR or DECR2 Closed in the default model.

18. MAR06453, EC 1.1.1.35, 1.3.3.6, 2.3.1.154, 2.3.1.16, 3.1.2.2, 4.2.1.17, 5.1.99.4, 6.2.1.-
   5-carboxy-gamma-chromanol + ATP + CoA + 2 H2O + NAD+ + O2 -> AMP + gamma-carboxyethyl-hydroxychroman + 2 H+ + H2O2 + NADH + PPi + propanoyl-CoA  (mitochondria)
   Genes: ACAA1 or HSD17B10 or HADHA or ACOX3 or ACOT7 or ACOT8 or ACOT2 or ECHS1 or SLC27A1 or HSD17B4 or BAAT or HADHB or HADH or SLC27A2 or SLC27A3 or AASDH or ACOX1 or ACSF2 or SLC27A4 or ACAA2 or ACSF3 or ACOT4 or ACOT1 or AMACR

19. MAR06459
   5-nitro-gamma-tocopherol <-> gamma-tocopheroxyl-radical + nitrite  (cytosol)
   Evidence: PMID 11890747, 9789014

20. MAR06456
   gamma-tocopheroxyl-radical + H+ <-> gamma-tocopherol  (cytosol)
   Evidence: PMID 9789014

21. MAR06460
   5-nitro-gamma-tocopherol + H2O <-> gamma-tocopherol + H+ + peroxynitrite  (cytosol)
   Evidence: PMID 11890747

22. MAR06464, EC 1.14.13.30
   gamma-tocopherol + H+ + NADPH + O2 -> 13-hydroxy-gamma-tocopherol + H2O + NADP+  (cytosol)
   Genes: CYP4F11 or CYP4F22 or CYP4F2 or CYP4F8 or CYP4F3
   Evidence: PMID 11997390

23. MAR06466, EC 1.14.13.30
   13-hydroxy-gamma-tocopherol + H+ + 2 NADPH + 2 O2 -> 13-carboxy-gamma-tocopherol + 3 H2O + 2 NADP+  (cytosol)
   Genes: CYP4F11 or CYP4F22 or CYP4F2 or CYP4F8 or CYP4F3
   Evidence: PMID 11997390

24. RE3636C, EC 1.3.3.6
   gamma-tocopheroxyl-radical + H2O -> 8alpha-hydroxy-gamma-tocopherone + H+  (cytosol)
   Evidence: PMID 10385606, 11722951, 9789014 Closed in the default model.

25. MAR06457
   8alpha-hydroxy-gamma-tocopherone -> gamma-tocopheroxyl-radical + hydroxide  (cytosol)
   Evidence: PMID 10385606, 9789014, 11722951 Closed in the default model.

26. MAR06465, EC 1.14.13.30
   gamma-tocopherol + H+ + NADPH + O2 -> 13-hydroxy-gamma-tocopherol + H2O + NADP+  (endoplasmic reticulum)
   Genes: CYP4F11 or CYP4F22 or CYP4F2 or CYP4F8 or CYP4F3
   Evidence: PMID 11997390 Closed in the default model.

27. MAR06467, EC 1.14.13.30
   13-hydroxy-gamma-tocopherol + H+ + 2 NADPH + 2 O2 -> 13-carboxy-gamma-tocopherol + 3 H2O + 2 NADP+  (endoplasmic reticulum)
   Genes: CYP4F11 or CYP4F22 or CYP4F2 or CYP4F8 or CYP4F3
   Evidence: PMID 11997390 Closed in the default model.

28. MAR06470
   13-carboxy-gamma-tocopherol + ATP + CoA + 2 H2O + NAD+ + O2 -> 11-carboxy-gamma-chromanol + AMP + 2 H+ + H2O2 + NADH + PPi + propanoyl-CoA  (mitochondria)

29. MAR06471, EC 1.1.1.35, 1.3.3.6, 2.3.1.154, 2.3.1.16, 3.1.2.2, 4.2.1.17, 5.1.99.4, 6.2.1.-
   11-carboxy-gamma-chromanol + ATP + CoA + 2 H2O + NAD+ + O2 -> 9-carboxy-gamma-chromanol + acetyl-CoA + AMP + 2 H+ + H2O2 + NADH + PPi  (mitochondria)
   Genes: ACAA1 or HSD17B10 or HADHA or ACOX3 or ACOT7 or ACOT8 or ACOT2 or ECHS1 or SLC27A1 or HSD17B4 or BAAT or HADHB or HADH or SLC27A2 or SLC27A3 or AASDH or ACOX1 or ACSF2 or SLC27A4 or ACAA2 or ACSF3 or ACOT4 or ACOT1 or AMACR

30. MAR06472, EC 1.1.1.35, 1.3.3.6, 2.3.1.154, 2.3.1.16, 3.1.2.2, 4.2.1.17, 5.1.99.4, 6.2.1.-
   9-carboxy-gamma-chromanol + ATP + CoA + 2 H2O + NAD+ + O2 -> 7-carboxy-gamma-chromanol + AMP + 2 H+ + H2O2 + NADH + PPi + propanoyl-CoA  (mitochondria)
   Genes: ACAA1 or HSD17B10 or HADHA or ACOX3 or ACOT7 or ACOT8 or ACOT2 or ECHS1 or SLC27A1 or HSD17B4 or BAAT or HADHB or HADH or SLC27A2 or SLC27A3 or AASDH or ACOX1 or ACSF2 or SLC27A4 or ACAA2 or ACSF3 or ACOT4 or ACOT1 or AMACR

31. MAR06473, EC 1.1.1.35, 1.3.3.6, 2.3.1.154, 2.3.1.16, 3.1.2.2, 4.2.1.17, 5.1.99.4, 6.2.1.-
   7-carboxy-gamma-chromanol + ATP + CoA + 2 H2O + NAD+ + O2 -> 5-carboxy-gamma-chromanol + acetyl-CoA + AMP + 2 H+ + H2O2 + NADH + PPi  (mitochondria)
   Genes: ACAA1 or HSD17B10 or HADHA or ACOX3 or ACOT7 or ACOT8 or ACOT2 or ECHS1 or SLC27A1 or HSD17B4 or BAAT or HADHB or HADH or SLC27A2 or SLC27A3 or AASDH or ACOX1 or ACSF2 or SLC27A4 or ACAA2 or ACSF3 or ACOT4 or ACOT1 or AMACR

32. MAR06476, EC 1.14.13.30
   alpha-tocopherol + H+ + NADPH + O2 -> 13-hydroxy-alpha-tocopherol + H2O + NADP+  (cytosol)
   Genes: CYP4F11 or CYP4F22 or CYP4F2 or CYP4F8 or CYP4F3
   Evidence: PMID 11997390

33. MAR06478, EC 1.14.13.30
   13-hydroxy-alpha-tocopherol + H+ + 2 NADPH + 2 O2 -> 13-carboxy-alpha-tocopherol + 3 H2O + 2 NADP+  (cytosol)
   Genes: CYP4F11 or CYP4F22 or CYP4F2 or CYP4F8 or CYP4F3
   Evidence: PMID 11997390

34. MAR06500
   alpha-tocopheryl hydroquinone [cytosol] + ubiquinone [mitochondria] -> alpha-tocopheryl quinone [cytosol] + ubiquinol [mitochondria]
   Evidence: PMID 9223282, 9223282 Closed in the default model.

35. MAR06477, EC 1.14.13.30
   alpha-tocopherol + H+ + NADPH + O2 -> 13-hydroxy-alpha-tocopherol + H2O + NADP+  (endoplasmic reticulum)
   Genes: CYP4F11 or CYP4F22 or CYP4F2 or CYP4F8 or CYP4F3
   Evidence: PMID 11997390 Closed in the default model.

36. MAR06479, EC 1.14.13.30
   13-hydroxy-alpha-tocopherol + H+ + 2 NADPH + 2 O2 -> 13-carboxy-alpha-tocopherol + 3 H2O + 2 NADP+  (endoplasmic reticulum)
   Genes: CYP4F11 or CYP4F22 or CYP4F2 or CYP4F8 or CYP4F3
   Evidence: PMID 11997390 Closed in the default model.

37. MAR06482
   13-carboxy-alpha-tocopherol + ATP + CoA + 2 H2O + NAD+ + O2 -> 11-carboxy-alpha-chromanol + AMP + 2 H+ + H2O2 + NADH + PPi + propanoyl-CoA  (mitochondria)

38. MAR06484, EC 1.1.1.35, 1.3.3.6, 2.3.1.154, 2.3.1.16, 3.1.2.2, 4.2.1.17, 5.1.99.4, 6.2.1.-
   11-carboxy-alpha-chromanol + ATP + CoA + 2 H2O + NAD+ + O2 -> 9-carboxy-alpha-chromanol + acetyl-CoA + AMP + 2 H+ + H2O2 + NADH + PPi  (mitochondria)
   Genes: ACAA1 or HSD17B10 or HADHA or ACOX3 or ACOT7 or ACOT8 or ACOT2 or ECHS1 or SLC27A1 or HSD17B4 or BAAT or HADHB or HADH or SLC27A2 or SLC27A3 or AASDH or ACOX1 or ACSF2 or SLC27A4 or ACAA2 or ACSF3 or ACOT4 or ACOT1 or AMACR

39. MAR06486, EC 1.1.1.35, 1.3.3.6, 2.3.1.154, 2.3.1.16, 3.1.2.2, 4.2.1.17, 5.1.99.4, 6.2.1.-
   9-carboxy-alpha-chromanol + ATP + CoA + 2 H2O + NAD+ + O2 -> 7-carboxy-alpha-chromanol + AMP + 2 H+ + H2O2 + NADH + PPi + propanoyl-CoA  (mitochondria)
   Genes: ACAA1 or HSD17B10 or HADHA or ACOX3 or ACOT7 or ACOT8 or ACOT2 or ECHS1 or SLC27A1 or HSD17B4 or BAAT or HADHB or HADH or SLC27A2 or SLC27A3 or AASDH or ACOX1 or ACSF2 or SLC27A4 or ACAA2 or ACSF3 or ACOT4 or ACOT1 or AMACR

40. MAR06488
   7-carboxy-alpha-chromanol + ATP + CoA + 2 H2O + NAD+ + O2 -> 5-carboxy-alpha-chromanol + acetyl-CoA + AMP + 2 H+ + H2O2 + NADH + PPi  (mitochondria)

41. RE2327C, EC 1.14.99.10
   alpha-tocopheryl hydroquinone + ubiquinone -> alpha-tocopheryl quinone + ubiquinol  (cytosol)
   Evidence: PMID 9223282 Closed in the default model.

42. MAR06490, EC 2.4.1.17
   gamma-carboxyethyl-hydroxychroman + UDP-glucuronate -> gamma-CEHC-glucuronide + UDP  (cytosol)
   Genes: UGT2B10 or UGT2A3 or UGT2B28 or UGT3A1 or UGT2B4 or UGT1A6 or UGT3A2 or UGT2B7 or UGT2A1 or UGT2B15 or UGT2B17 or UGT2B11 or UGT1A5 or UGT1A9 or UGT1A1 or UGT1A8 or UGT1A10 or UGT1A3 or UGT1A7 or UGT1A4
   Evidence: PMID 10191290 Closed in the default model.

43. MAR06492, EC 3.2.1.31
   gamma-CEHC-glucuronide + H2O <-> gamma-carboxyethyl-hydroxychroman + glucuronate + H+  (cytosol)
   Genes: KL or GUSB
   Evidence: PMID 10191290, 10191290

44. MAR06495, EC 2.4.1.17
   3-carboxy-alpha-chromanol + UDP-glucuronate -> alpha-CEHC-glucuronide + UDP  (cytosol)
   Genes: UGT2B10 or UGT2A3 or UGT2B28 or UGT3A1 or UGT2B4 or UGT1A6 or UGT3A2 or UGT2B7 or UGT2A1 or UGT2B15 or UGT2B17 or UGT2B11 or UGT1A5 or UGT1A9 or UGT1A1 or UGT1A8 or UGT1A10 or UGT1A3 or UGT1A7 or UGT1A4
   Evidence: PMID 10191290 Closed in the default model.

45. MAR06496, EC 3.2.1.31
   alpha-CEHC-glucuronide + H2O -> 3-carboxy-alpha-chromanol + glucuronate + H+  (cytosol)
   Genes: KL or GUSB
   Evidence: PMID 10191290, 11818531, 11087858, 10690708 Closed in the default model.